Pseudomonas_aeruginosa_S86968_SEED_model (liaochen1988/Source_code_for_Pseudomonas_Metabolomics_Paper): Retinol metabolism
Organism: Pseudomonas aeruginosa
7 reactions and 9 genes.
The model file names no subsystems; reactions are grouped by the subsystem or pathway that their identifiers have in BiGG, VMH, KEGG or MetaCyc, so a group may be only a fragment of its pathway.

reaction | equation | compartment | EC | gene rule | PMID
Palmitoyl-CoA:retinol O-acyltransferase | Palmitoyl-CoA + Retinol <=> CoA + Retinol palmitate | cytosol_0 | 2.3.1.76 | fig|287.6631.peg.4757 | -
beta-Carotene:oxygen 15,15'-oxidoreductase (bond-cleaving) | O2 + beta-Carotene <=> 2 Retinal | cytosol_0 | 1.13.11.63, 1.14.99.36 | fig|287.6631.peg.4840 | -
Retinol:NAD+ oxidoreductase | NAD + Retinol <=> NADH + H+ + Retinal | cytosol_0 | 1.1.1.1, 1.1.1.105 | fig|287.6631.peg.6428 or fig|287.6631.peg.3064 or fig|287.6631.peg.3357 or fig|287.6631.peg.3223 or fig|287.6631.peg.4303 or fig|287.6631.peg.6124 | -
retinal:NAD+ oxidoreductase | H2O + NAD + Retinal <=> NADH + 2 H+ + Tretin M | cytosol_0 | 1.2.1.36 | fig|287.6631.peg.968 | -
Acyl-CoA:retinol O-acyltransferase | Retinol + Acyl-CoA <=> CoA + H+ + Retinyl ester | cytosol_0 | 2.3.1.76 | fig|287.6631.peg.4757 | -
Palmitoyl-CoA:retinol O-acyltransferase | Palmitoyl-CoA + 11-cis-Retinol <=> CoA + 11-cis-Retinyl palmitate | cytosol_0 | 2.3.1.76 | fig|287.6631.peg.4757 | -
retinal:NAD+ oxidoreductase | H2O + NAD + 9-cis-Retinal <=> NADH + 2 H+ + 9-cis-Retinoic acid | cytosol_0 | 1.2.1.36 | fig|287.6631.peg.968 | -